Monobactam biosynthesis - Helicobacter pylori Shi112
KEGG pathway hhp00261
Organism: Helicobacter pylori Shi112 (Prokaryotes > Bacteria > Campylobacterota > Helicobacter)
Genes are placed on KEGG's reference pathway by orthology. The organism may not use every step.
Class: Metabolism > Biosynthesis of other secondary metabolites

[Reactions]
  L-Aspartate => 4-Phospho-L-aspartate. ATP + L-Aspartate <=> ADP + 4-Phospho-L-aspartate (R00480, EC 2.7.2.4). Catalysed by aspartate kinase: HPSH112_06120.
  Pyruvate + L-Aspartate 4-semialdehyde => (2S,4S)-4-Hydroxy-2,3,4,5-tetrahydrodipicolinate. L-Aspartate 4-semialdehyde + Pyruvate <=> (2S,4S)-4-Hydroxy-2,3,4,5-tetrahydrodipicolinate + H2O (R10147, EC 4.3.3.7). Catalysed by 4-hydroxy-tetrahydrodipicolinate synthase: HPSH112_02440.
  (2S,4S)-4-Hydroxy-2,3,4,5-tetrahydrodipicolinate => 2,3,4,5-Tetrahydrodipicolinate. 2,3,4,5-Tetrahydrodipicolinate + NAD+ + H2O <=> (2S,4S)-4-Hydroxy-2,3,4,5-tetrahydrodipicolinate + NADH + H+ (R04198, EC 1.17.1.8). Catalysed by 4-hydroxy-tetrahydrodipicolinate reductase: HPSH112_04500.
  (2S,4S)-4-Hydroxy-2,3,4,5-tetrahydrodipicolinate => 2,3,4,5-Tetrahydrodipicolinate. 2,3,4,5-Tetrahydrodipicolinate + NADP+ + H2O <=> (2S,4S)-4-Hydroxy-2,3,4,5-tetrahydrodipicolinate + NADPH + H+ (R04199, EC 1.17.1.8). Catalysed by 4-hydroxy-tetrahydrodipicolinate reductase: HPSH112_04500.

[Other genes on the map]
  HPSH112_05925: aspartate-semialdehyde dehydrogenase [K00133; EC 1.2.1.11]
